Reactions with no subsystem in Saccharomyces cerevisiae (part 1 of 2)
Subsystem of Saccharomyces cerevisiae-O-971.6200882588859 (SandraCastilloPriego/CarveFungi), a genome-scale metabolic model of Saccharomyces cerevisiae. It holds 271 reactions and 118 genes.

- (S)-2-acetyl-2-hydroxybutanoate + H+ + NADPH(4-) -> (2R,3R)-2,3-dihydroxy-3-methylpentanoate + NADP(3-) in the mitochondrion. (1.1.1.86), encoded by NP_013459.1.
- 3-hexaprenyl-4-aminobenzoate + H+ + NADPH(4-) + dioxygen -> 3-hexaprenyl-4,5-dihydroxybenzoate + H2O + NADP(3-) in the mitochondrion. (1.14.13.-), no gene assigned.
- 4alpha-methylzymosterol + 2 ferrocytochrome b5 + 2 H+ + dioxygen -> 4alpha-hydroxymethyl-5alpha-cholesta-8,24-dien-3beta-ol + 2 ferricytochrome b5 + H2O in the endoplasmic reticulum. methylsterol monooxygenase (1.14.18.9), no gene assigned.
- 4alpha-hydroxymethyl-5alpha-cholesta-8,24-dien-3beta-ol + 2 ferrocytochrome b5 + 2 H+ + dioxygen -> 4alpha-formyl-5alpha-cholesta-8,24-dien-3beta-ol + 2 ferricytochrome b5 + 2 H2O in the endoplasmic reticulum. methylsterol monooxygenase (1.14.18.9), no gene assigned.
- 4alpha-formyl-5alpha-cholesta-8,24-dien-3beta-ol + 2 ferrocytochrome b5 + H+ + dioxygen -> 2 ferricytochrome b5 + H2O + 4alpha-carboxy-5alpha-cholesta-8,24-dien-3beta-ol in the endoplasmic reticulum. methylsterol monooxygenase (1.14.18.9), no gene assigned.
- NADP(3-) + 4alpha-carboxy-5alpha-cholesta-8,24-dien-3beta-ol -> CO2 + NADPH(4-) + zymosterone + H+ in the endoplasmic reticulum. sterol-4alpha-carboxylate 3-dehydrogenase (decarboxylating) (1.1.1.170), no gene assigned.
- 2 H+ + lanosterol + 3 NADPH(4-) + 3 dioxygen -> 4,4-dimethyl-5alpha-cholesta-8,14,24-trien-3beta-ol + formate + 4 H2O + 3 NADP(3-) in the endoplasmic reticulum. (1.14.13.70|1.14.14.154), no gene assigned.
- 4alpha-formyl-5alpha-cholesta-8,24-dien-3beta-ol + NADPH(4-) + dioxygen + H+ -> H2O + NADP(3-) + 4alpha-carboxy-5alpha-cholesta-8,24-dien-3beta-ol in the endoplasmic reticulum. 4alpha-methylsterol monooxygenase (1.14.18.9|1.14.13.72), no gene assigned.
- 4alpha-hydroxymethyl-4beta-methyl-5alpha-cholesta-8,24-dien-3beta-ol + 2 ferrocytochrome b5 + 2 H+ + dioxygen -> 4alpha-formyl-4beta-methyl-5alpha-cholesta-8,24-dien-3beta-ol + 2 ferricytochrome b5 + 2 H2O in the endoplasmic reticulum. methylsterol monooxygenase (1.14.18.9), no gene assigned.
- 4alpha-formyl-4beta-methyl-5alpha-cholesta-8,24-dien-3beta-ol + 2 ferrocytochrome b5 + H+ + dioxygen -> 4beta-methylzymosterol-4alpha-carboxylate + 2 ferricytochrome b5 + H2O in the endoplasmic reticulum. methylsterol monooxygenase (1.14.18.9), no gene assigned.
- (S)-dihydroorotate + dioxygen -> hydrogen peroxide + orotate in the cytosol. dihydroorotate dehydrogenase, molecular oxygen can replace fumarate (1.3.98.1), encoded by NP_012706.1.
- hexanoyl-[acp] + malonyl-[acp] -> 3-oxo-octanoyl-[acp] + holo-[acp] + CO2 + 3 H+ in the cytosol. beta-ketoacyl synthetase (2.3.1.41) (EC 2.3.1.85, 2.3.1.86, 2.3.1.179, 2.3.1.-), encoded by NP_012739.1.
- acetyl-CoA(4-) + L-carnitine -> O-acetyl-L-carnitine + coenzyme A(4-) in the cytosol. Acetyl-CoA:carnitine O-acetyltransferase (2.3.1.7), encoded by NP_010941.1.
- ATP(4-) + coenzyme A(4-) + hexanoate -> AMP(2-) + hexanoyl-CoA(4-) + diphosphate(3-) in the cytosol. medium-chain acyl-CoA ligase (6.2.1.1|6.2.1.2), encoded by NP_009347.1 or NP_013254.1.
- AMP(2-) + UTP(4-) -> ADP(3-) + UDP(3-) in the cytosol. Uridine triphosphate:AMP phosphotransferase (2.7.4.10), encoded by NP_011097.3.
- H+ + phosphonatoenolpyruvate + UDP(3-) -> pyruvate + UTP(4-) in the cytosol. (2.7.1.40), encoded by NP_014992.3 or NP_009362.1.
- (R)-2-hydroxyglutarate + pyruvate -> 2-oxoglutarate + (R)-lactate in the cytosol. (R)-2-hydroxyglutarate:pyruvate oxidoreductase [(R)-lactate-forming] (1.1.99.40), encoded by NP_010843.1.
- 2-oxoglutarate + (S)-malate <-> (R)-2-hydroxyglutarate + oxaloacetate(2-) in the cytosol. (1.1.99.40), encoded by NP_010843.1.
- (R)-2-hydroxyglutarate + NAD(1-) -> 2-oxoglutarate + H+ + NADH(2-) in the cytosol. (R)-2-hydroxyglutarate:NAD+ 2-oxidireductase (1.1.1.399), encoded by NP_011004.3 or NP_012191.1.
- (S)-3-hydroxybutyrate + 2-oxoglutarate -> (R)-2-hydroxyglutarate + acetoacetate in the cytosol. 1.1.99.-|1.1.99.24, encoded by NP_011258.2.
- 2-oxoglutarate + 4-hydroxybutanoate -> (R)-2-hydroxyglutarate + succinicate semialdehyde(1-) in the cytosol. 1.1.99.-|1.1.99.24, encoded by NP_011258.2.
- butanal + H+ + NADH(2-) -> butan-1-ol + NAD(1-) in the cytosol. alcohol dehydrogenase (1.1.1.-), no gene assigned.
- 2-methylpropanal + NAD(1-) + H2O -> 2 H+ + isobutyrate + NADH(2-) in the cytosol. aldehyde dehydrogenase (?) (1.1.1.-), no gene assigned.
- octanal + H+ + NADH(2-) -> octan-1-ol + NAD(1-) in the cytosol. 1-Octanol:NAD+ oxidoreductase (1.1.1.1|1.1.1.73), encoded by NP_014032.1 or NP_009703.3 or NP_010113.1 or NP_011258.2 or NP_014555.1.
- D-arabinose + NAD(1-) -> D-arabinono-1,4-lactone + H+ + NADH(2-) in the cytosol. D-Arabinose:NADP+ 1-oxidoreductase (1.1.1.117) (EC 1.1.1.116), encoded by NP_013755.1.
- L-iditol + NAD(1-) <-> H+ + NADH(2-) + L-sorbopyranose in the cytosol. L-iditol:NAD+ 2-oxidoreductase (1.1.1.14), encoded by NP_013171.1 or NP_010035.1 or NP_012693.1.
- H2O + L-histidinol(1+) + 2 NAD(1-) -> 3 H+ + L-histidine zwitterion + 2 NADH(2-) in the cytosol. L-histidinol:NAD+ oxidoreductase (1.1.1.23), encoded by NP_009900.2.
- phosphate + NAD(1-) -> ADP-D-ribose 1',2'-cyclic phosphate(3-) + nicotinamide + H2O in the cytosol. 2'-phosphotransferase (2.7.1.160), no gene assigned.
- nicotinamide + S-adenosyl-L-methionine zwitterion -> 1-methylnicotinamide + S-adenosyl-L-homocysteine zwitterion + H+ in the cytosol. 2.1.1.1, encoded by NP_013387.1.
- S-adenosyl-L-methionine zwitterion + N-methylethanolamine <-> N,N-dimethylethanolamine + S-adenosyl-L-homocysteine zwitterion + 2 H+ in the cytosol. ethanolamine N-methyltransferase (2.1.1.-), no gene assigned.
- 3,4-dimethoxy cinnamic acid + S-adenosyl-L-homocysteine zwitterion + H+ -> ferulate(1-) + S-adenosyl-L-methionine zwitterion in the cytosol. (2.1.1.-), no gene assigned.
- trans-aconitate(3-) + S-adenosyl-L-methionine zwitterion -> (2E)-3-(methoxycarbonyl)pent-2-enedioate + S-adenosyl-L-homocysteine zwitterion in the cytosol. S-adenosyl-L-methionine:(E)-prop-1-ene-1.2.3-tricarboxylate 2'-O-methyltransferase (2.1.1.144) (EC 2.1.1.145), encoded by NP_011102.3 or NP_012079.1.
- S-adenosyl-L-methionine zwitterion + carnosine <-> 2 H+ + S-adenosyl-L-homocysteine zwitterion + anserine in the cytosol. S-adenosyl-L-methionine:carnosine N-methyltransferase (EC 2.1.1.22), encoded by NP_014307.1.
- ferulate(1-) + H+ -> 4-vinylguaiacol + CO2 in the cytosol. ferulate carboxy-lyase (4.1.1.102), encoded by NP_010828.1.
- (R)-lactate + ethanol + H+ <-> H2O + ethyl (2R)-lactate in the cytosol. ethyl-(2R)-lactate esterase, c (EC 3.1.-.-), no gene assigned.
- ethanol + H+ + pyruvate <-> H2O + ethyl pyruvate in the cytosol. ethyl-pyruvate esterase, c (EC 3.1.-.-), no gene assigned.
- beta-D-fructofuranose 6-phosphate(2-) + UTP(4-) -> beta-D-fructofuranose 1,6-bisphosphate(4-) + H+ + UDP(3-) in the cytosol. ATP:D-fructose-6-phosphate 1-phosphotransferase (2.7.1.11), encoded by NP_011756.1 or NP_013932.1.
- sedoheptulose 7-phosphate(2-) + UTP(4-) -> H+ + sedoheptulose 1,7-bisphosphate(4-) + UDP(3-) in the cytosol. (2.7.1.11), encoded by NP_011756.1 or NP_013932.1.
- UMP(2-) + UTP(4-) -> 2 UDP(3-) in the cytosol. (2.7.4.3), encoded by NP_011097.3 or NP_010115.1 or NP_012603.1 or NP_010512.1.
- 0.716 ATP(4-) + 0.697 CTP(4-) + 0.718 GTP(4-) + H2O + 3.064 H+ + 0.934 UTP(4-) -> 3.064 diphosphate(3-) + RNA 1 g in the cytosol. artificial, no gene assigned.
- 2E,4E-tetradecadienoic acid + coenzyme A(4-) + ATP(4-) <-> (2E,4Z)-tetradecadienoyl-CoA + AMP(2-) + diphosphate(3-) + H+ in the cytosol. (2E,4Z)-tetradecadienoyl-CoA transport, no gene assigned.
- (2E,4Z)-tetradecadienoyl-CoA <-> 2E,4E-tetradecadienoic acid in the cytosol. (2E,4Z)-tetradecadienoyl-CoA transport, no gene assigned.
- AMP(2-) + H2O -> adenosine + phosphate in the cytosol. 5'-nucleotidase (EC 3.1.3.5, 3.1.3.99), encoded by NP_013652.1.
- adenosine + phosphate <-> adenine + alpha-D-ribose 1-phosphate(2-) in the cytosol. purine-nucleoside phosphorylase (2.4.2.1), encoded by NP_013310.1.
- 0.253 (1->3)-beta-D-glucan 1 g [cytosol] + 0.048 ash 1 g [cytosol] + 60 ATP(4-) [cytosol] + 0.01 chitin 1 g [cytosol] + 0.005 DNA 1 g [cytosol] + 0.1 glycogen 1 g [cytosol] + 60 H2O [cytosol] + 0.07 Mannan [cytosol] + 0.075 lipid [cytosol] + 0.36 protein [cytosol] + 0.058 RNA 1 g [cytosol] + 0.001 sterol [endoplasmic reticulum] + 0.015 Trehalose 1 g [cytosol] + 0.0001 ferricytochrome c [cytosol] + 0.0001 ferrocytochrome c [cytosol] + 0.0001 retinoate [cytosol] + 0.0001 thiamine(+) triphosphate(4-) [cytosol] + 0.0001 riboflavin(1-) [cytosol] + 0.0001 biotinate [cytosol] + 0.0001 ubiquinone-6 [mitochondrion] + 0.0001 coenzyme A(4-) [cytosol] + 0.0001 (6S)-5,6,7,8-tetrahydrofolate [cytosol] -> 60 ADP(3-) [cytosol] + biomass 1 gDCW [cytosol] + 60 H+ [cytosol] + 60 phosphate [cytosol]. BIOMASS - artificial, no gene assigned.
- ATP(4-) + coenzyme A(4-) + (3Z)-octenoate -> AMP(2-) + (3Z)-octenoyl-CoA + diphosphate(3-) in the cytosol. long-chain-fatty-acid:CoA ligase (AMP-forming) (6.2.1.3), encoded by NP_013974.1 or NP_012257.1 or NP_014962.3 or NP_010931.3.
- ATP(4-) + coenzyme A(4-) + (9Z,12Z,15Z)-alpha-linolenate + 2 H+ -> AMP(2-) + (9Z,12Z,15Z)-alpha-linolenoyl-CoA + diphosphate(3-) in the cytosol. long-chain-fatty-acid:CoA ligase (AMP-forming) (6.2.1.3), encoded by NP_013974.1 or NP_012257.1 or NP_014962.3 or NP_010931.3.
- H2O + (9Z,12Z,15Z)-alpha-linolenoyl-CoA -> coenzyme A(4-) + 3 H+ + (9Z,12Z,15Z)-alpha-linolenate in the cytosol. acyl-CoA hydrolase (3.1.2.2|3.1.2.20), no gene assigned.
- ATP(4-) + coenzyme A(4-) + (9Z,12Z)-linoleate -> AMP(2-) + (9Z,12Z)-linoleoyl-CoA + diphosphate(3-) in the cytosol. long-chain-fatty-acid:CoA ligase (AMP-forming) (6.2.1.3), encoded by NP_013974.1 or NP_012257.1 or NP_014962.3 or NP_010931.3.
- ATP(4-) + coenzyme A(4-) + (9Z)-oleate -> AMP(2-) + (9Z)-oleoyl-CoA + diphosphate(3-) + H+ in the cytosol. long-chain-fatty-acid:CoA ligase (AMP-forming) (6.2.1.3), encoded by NP_013974.1 or NP_012257.1 or NP_014962.3 or NP_010931.3.
- 0.5665 (9Z)-palmitoleoyl-CoA + 0.2503 (9Z)-oleoyl-CoA + 0.1533 palmitoyl-CoA(4-) + 0.0184 stearoyl-CoA(4-) + 0.0115 myristoyl-CoA(4-) -> acyl-CoA in the cytosol. artificial, no gene assigned.
- ATP(4-) + butyrate + coenzyme A(4-) -> AMP(2-) + butyryl-CoA(4-) + diphosphate(3-) in the cytosol. medium-chain acyl-CoA ligase (6.2.1.1|6.2.1.2), encoded by NP_009347.1 or NP_013254.1.
- H2O + butyryl-CoA(4-) -> coenzyme A(4-) + H+ + butyrate in the cytosol. acyl-CoA hydrolase (3.1.2.2|3.1.2.20), no gene assigned.
- ATP(4-) + coenzyme A(4-) + decanoate -> AMP(2-) + decanoyl-CoA + diphosphate(3-) in the cytosol. long-chain-fatty-acid:CoA ligase (AMP-forming) (6.2.1.3), encoded by NP_013974.1 or NP_012257.1 or NP_014962.3 or NP_010931.3.
- ATP(4-) + coenzyme A(4-) + undecanoate -> AMP(2-) + diphosphate(3-) + undecanoyl-CoA + 2 H+ in the cytosol. long-chain-fatty-acid:CoA ligase (AMP-forming) (6.2.1.3), encoded by NP_013974.1 or NP_012257.1 or NP_014962.3 or NP_010931.3.
- undecanoyl-CoA + H2O + H+ -> undecanoate + coenzyme A(4-) in the cytosol. acyl-CoA hydrolase (3.1.2.2|3.1.2.20), no gene assigned.
- ATP(4-) + coenzyme A(4-) + dodecanoate -> AMP(2-) + dodecanoyl-CoA + diphosphate(3-) in the cytosol. long-chain-fatty-acid:CoA ligase (AMP-forming) (6.2.1.3), encoded by NP_013974.1 or NP_012257.1 or NP_014962.3 or NP_010931.3.
- H2O + dodecanoyl-CoA -> coenzyme A(4-) + H+ + dodecanoate in the cytosol. acyl-CoA hydrolase (3.1.2.2|3.1.2.19|3.1.2.20), no gene assigned.
- ATP(4-) + coenzyme A(4-) + tetradecanoate -> AMP(2-) + diphosphate(3-) + myristoyl-CoA(4-) in the cytosol. long-chain-fatty-acid:CoA ligase (AMP-forming) (6.2.1.3), encoded by NP_013974.1 or NP_012257.1 or NP_014962.3 or NP_010931.3.
- ATP(4-) + coenzyme A(4-) + palmitate -> AMP(2-) + palmitoyl-CoA(4-) + diphosphate(3-) in the cytosol. long-chain-fatty-acid---CoA ligase (6.2.1.3), encoded by NP_013974.1 or NP_012257.1 or NP_014962.3 or NP_010931.3.
- ATP(4-) + coenzyme A(4-) + (9Z)-hexadecenoate -> AMP(2-) + (9Z)-palmitoleoyl-CoA + diphosphate(3-) in the cytosol. long-chain-fatty-acid---CoA ligase (6.2.1.3), encoded by NP_013974.1 or NP_012257.1 or NP_014962.3 or NP_010931.3.
- ATP(4-) + coenzyme A(4-) + H+ + stearate -> AMP(2-) + diphosphate(3-) + stearoyl-CoA(4-) in the cytosol. long-chain-fatty-acid---CoA ligase (6.2.1.3), encoded by NP_013974.1 or NP_012257.1 or NP_014962.3 or NP_010931.3.
- ATP(4-) + coenzyme A(4-) + cerotate -> AMP(2-) + hexacosanoyl-CoA + diphosphate(3-) in the cytosol. long-chain-fatty-acid---CoA ligase (6.2.1.3), encoded by NP_013974.1 or NP_012257.1 or NP_014962.3 or NP_010931.3.
- ATP(4-) + coenzyme A(4-) + heptanoate -> AMP(2-) + heptanoyl-CoA + diphosphate(3-) in the cytosol. long-chain-fatty-acid---CoA ligase (6.2.1.3), encoded by NP_013974.1 or NP_012257.1 or NP_014962.3 or NP_010931.3.
- heptanoyl-CoA + H2O -> heptanoate + coenzyme A(4-) + H+ in the cytosol. acyl-CoA hydrolase (3.1.2.2|3.1.2.20), no gene assigned.
- ATP(4-) + coenzyme A(4-) + octanoate -> AMP(2-) + octanoyl-CoA(4-) + diphosphate(3-) in the cytosol. long-chain-fatty-acid---CoA ligase (6.2.1.3), encoded by NP_013974.1 or NP_012257.1 or NP_014962.3 or NP_010931.3.
- H2O + octanoyl-CoA(4-) -> coenzyme A(4-) + H+ + octanoate in the cytosol. acyl-CoA hydrolase (3.1.2.2|3.1.2.20), no gene assigned.
- ATP(4-) + coenzyme A(4-) + nooate -> AMP(2-) + nooyl-CoA + diphosphate(3-) in the cytosol. long-chain-fatty-acid---CoA ligase (6.2.1.3), encoded by NP_013974.1 or NP_012257.1 or NP_014962.3 or NP_010931.3.
- nooyl-CoA + H2O -> nooate + coenzyme A(4-) + H+ in the cytosol. acyl-CoA hydrolase (3.1.2.2|3.1.2.20), no gene assigned.
- acetyl-CoA(4-) + ethanol -> ethyl acetate + coenzyme A(4-) in the cytosol. Acetyl-CoA:alcohol O-acetyltransferase (2.3.1.84) (EC 2.3.1.268), encoded by NP_011693.1 or NP_015022.3.
- acetyl-CoA(4-) + isoamylol -> coenzyme A(4-) + isoamyl acetate in the cytosol. isoamyl acetate esterification (2.3.1.84), encoded by NP_011693.1 or NP_015022.3.
- 2-methylbutan-1-ol + acetyl-CoA(4-) -> 2-methylbutyl acetate + coenzyme A(4-) in the cytosol. 2-methylbutyl acetate esterification (2.3.1.84), encoded by NP_011693.1 or NP_015022.3.
- acetyl-CoA(4-) + isobutanol -> coenzyme A(4-) + isobutyl acetate in the cytosol. isobutyl acetate esterification (2.3.1.84), encoded by NP_011693.1 or NP_015022.3.
- dolichyl D-mannosyl phosphate -> dolichyl phosphate + Mannan in the endoplasmic reticulum. mannosyl transferase (2.4.1.-), no gene assigned.
- H2O + UDP-D-glucose(2-) -> Glycogen + 3 H+ + UDP(3-) in the cytosol. (2.4.1.11) (EC 2.4.1.186), encoded by NP_012984.2 or NP_013359.1 or NP_116670.1.
- Glycogen + phosphate -> alpha-D-glucose 1-phosphate(2-) in the cytosol. (2.4.1.1), encoded by NP_015486.1.
- alpha-D-glucose 1-phosphate(2-) + ATP(4-) + H+ -> ADP-alpha-D-glucose + diphosphate(3-) in the cytosol. 2.7.7.-|2.7.7.27, no gene assigned.
- ADP-alpha-D-glucose + alpha-D-glucose 6-phosphate(2-) -> ADP(3-) + alpha,alpha-trehalose 6-phosphate(2-) + H+ in the cytosol. 2.4.1.347, encoded by NP_013608.1 or NP_013988.1.
- Glycogen + H2O -> alpha-D-glucose in the cytosol. (3.2.1.3) (EC 3.2.1.33, 2.4.1.25), encoded by NP_015510.1 or NP_012167.3.
- dATP(4-) + alpha-D-glucose -> dADP(3-) + alpha-D-glucose 6-phosphate(2-) + H+ in the cytosol. dATP:D-glucose 6-phosphotransferase (2.7.1.1), encoded by NP_011261.1 or NP_010804.3 or NP_116711.3 or NP_009890.1.
- H2O + salicin <-> salicyl alcohol + alpha-D-glucose in the cytosol. glycosidase (3.2.1.-), no gene assigned.
- 5.5507 Glycogen -> glycogen 1 g in the cytosol. artificial, no gene assigned.
- H2O + UDP-D-glucose(2-) -> (1,4-alpha-D-glucosyl)n + H+ + UDP(3-) in the cytosol. Glycogen synthase (2.4.1.11) (EC 2.4.1.186), encoded by NP_012984.2 or NP_013359.1 or NP_116670.1.
- (1,4-alpha-D-glucosyl)n -> Glycogen in the cytosol. (2.4.1.18), encoded by NP_010905.1.
- L-glutamine zwitterion + 5-[(5-phospho-1-deoxy-D-ribulos-1-ylimino)methylamino]-1-(5-phospho-beta-D-ribosyl)imidazole-4-carboxamide(4-) -> 5-amino-1-(5-phospho-D-ribosyl)imidazole-4-carboxamide(2-) + D-erythro-1-(imidazol-4-yl)glycerol 3-phosphate(2-) + L-glutamate + H+ in the cytosol. (2.4.2.-|4.1.3.-), no gene assigned.
- L-glutamate -> D-glutamate in the cytosol. 5.1.1.-|5.1.1.3, no gene assigned.
- 5-O-phosphonato-alpha-D-ribofuranosyl diphosphate(5-) + 9H-xanthine -> diphosphate(3-) + 5'-xanthylate(2-) in the cytosol. (2.4.2.8|2.4.2.22), encoded by NP_010687.3 or NP_012667.1.
- all-trans-hexaprenyl diphosphate + isopentenyl diphosphate -> all-trans-heptaprenyl diphosphate + diphosphate(3-) in the cytosol. (2.5.1.-) (EC 2.5.1.87), no gene assigned.
- all-trans-heptaprenyl diphosphate + isopentenyl diphosphate -> all-trans-octaprenyl diphosphate(3-) + diphosphate(3-) in the cytosol. (2.5.1.-) (EC 2.5.1.87), no gene assigned.
- isopentenyl diphosphate + all-trans-pentaprenyl diphosphate(3-) -> all-trans-hexaprenyl diphosphate + diphosphate(3-) in the mitochondrion. (2.5.1.-) (EC 2.5.1.87), encoded by NP_010088.1.
- all-trans-hexaprenyl diphosphate + isopentenyl diphosphate -> all-trans-heptaprenyl diphosphate + diphosphate(3-) in the mitochondrion. (2.5.1.-) (EC 2.5.1.87), encoded by NP_010088.1.
- all-trans-heptaprenyl diphosphate + isopentenyl diphosphate -> all-trans-octaprenyl diphosphate(3-) + diphosphate(3-) in the mitochondrion. (2.5.1.-) (EC 2.5.1.87), encoded by NP_010088.1.
- isopentenyl diphosphate + all-trans-pentaprenyl diphosphate(3-) -> all-trans-hexaprenyl diphosphate + diphosphate(3-) in the endoplasmic reticulum. (2.5.1.-) (EC 2.5.1.87), no gene assigned.
- L-cysteine zwitterion + O-succinyl-L-homoserinate(1-) -> L-cystathionine dizwitterion + H+ + succinate(2-) in the cytosol. cystathionine gamma-synthase (2.5.1.48), encoded by NP_013628.1 or NP_012664.1.
- 2 ethanol + 2 H+ + succinate(2-) <-> 2 H2O + diethyl succinate in the cytosol. diethyl-succinate esterase, c (EC 3.1.-.-), no gene assigned.
- ethanol + H+ + succinate(2-) <-> H2O + monoethyl succinate in the cytosol. monoethyl-succinate esterase, c (EC 3.1.-.-), no gene assigned.
- isopentenyl diphosphate + all-trans-nonaprenyl diphosphate -> all-trans-decaprenyl diphosphate + diphosphate(3-) in the mitochondrion. (2E.6E)-farnesyl-diphosphate:isopentenyl-diphosphate farnesyltranstransferase (2.5.1.91) (EC 2.5.1.87), encoded by NP_010088.1.
- all-trans-decaprenyl diphosphate + isopentenyl diphosphate -> diphosphate(3-) + di-trans,poly-cis-undecaprenyl diphosphate(3-) in the mitochondrion. (2E.6E)-farnesyl-diphosphate:isopentenyl-diphosphate farnesyltranstransferase (2.5.1.91) (EC 2.5.1.87), encoded by NP_010088.1.
- isopentenyl diphosphate + di-trans,poly-cis-undecaprenyl diphosphate(3-) -> all-trans-dodecaprenyl diphosphate(3-) + diphosphate(3-) in the mitochondrion. (2E.6E)-farnesyl-diphosphate:isopentenyl-diphosphate farnesyltranstransferase (2.5.1.91) (EC 2.5.1.87), encoded by NP_010088.1.
- all-trans-dodecaprenyl diphosphate(3-) + isopentenyl diphosphate -> diphosphate(3-) + tridecaprenyl diphosphate in the mitochondrion. (2E.6E)-farnesyl-diphosphate:isopentenyl-diphosphate farnesyltranstransferase (2.5.1.91) (EC 2.5.1.87), encoded by NP_010088.1.
- isopentenyl diphosphate + tridecaprenyl diphosphate -> diphosphate(3-) + tetradecaprenyl diphosphate in the mitochondrion. (2E.6E)-farnesyl-diphosphate:isopentenyl-diphosphate farnesyltranstransferase (2.5.1.91) (EC 2.5.1.87), encoded by NP_010088.1.
- isopentenyl diphosphate + tetradecaprenyl diphosphate -> pentadecaprenyl diphosphate + diphosphate(3-) in the mitochondrion. (2E.6E)-farnesyl-diphosphate:isopentenyl-diphosphate farnesyltranstransferase (2.5.1.91) (EC 2.5.1.87), encoded by NP_010088.1.
- isopentenyl diphosphate + pentadecaprenyl diphosphate -> hexadecaprenyl diphosphate + diphosphate(3-) in the mitochondrion. (2E.6E)-farnesyl-diphosphate:isopentenyl-diphosphate farnesyltranstransferase (2.5.1.91) (EC 2.5.1.87), encoded by NP_010088.1.
- hexadecaprenyl diphosphate + isopentenyl diphosphate -> heptadecaprenyl diphosphate + diphosphate(3-) in the mitochondrion. (2E.6E)-farnesyl-diphosphate:isopentenyl-diphosphate farnesyltranstransferase (2.5.1.91) (EC 2.5.1.87), encoded by NP_010088.1.
- heptadecaprenyl diphosphate + isopentenyl diphosphate -> octadecaprenyl diphosphate + diphosphate(3-) in the mitochondrion. (2E.6E)-farnesyl-diphosphate:isopentenyl-diphosphate farnesyltranstransferase (2.5.1.91) (EC 2.5.1.87), encoded by NP_010088.1.
- isopentenyl diphosphate + octadecaprenyl diphosphate -> nonadecaprenyl diphosphate + diphosphate(3-) in the mitochondrion. (2E.6E)-farnesyl-diphosphate:isopentenyl-diphosphate farnesyltranstransferase (2.5.1.91) (EC 2.5.1.87), encoded by NP_010088.1.
- isopentenyl diphosphate + nonadecaprenyl diphosphate -> icosaprenyl diphosphate + diphosphate(3-) in the mitochondrion. (2E.6E)-farnesyl-diphosphate:isopentenyl-diphosphate farnesyltranstransferase (2.5.1.91) (EC 2.5.1.87), encoded by NP_010088.1.
- icosaprenyl diphosphate + isopentenyl diphosphate -> henicosaprenyl diphosphate + diphosphate(3-) in the mitochondrion. (2E.6E)-farnesyl-diphosphate:isopentenyl-diphosphate farnesyltranstransferase (2.5.1.91) (EC 2.5.1.87), encoded by NP_010088.1.
- henicosaprenyl diphosphate + isopentenyl diphosphate -> docosaprenyl diphosphate + diphosphate(3-) in the mitochondrion. (2E.6E)-farnesyl-diphosphate:isopentenyl-diphosphate farnesyltranstransferase (2.5.1.91) (EC 2.5.1.87), encoded by NP_010088.1.
- 2-oxoadipate(2-) + 3-hydroxy-L-kynurenine <-> 4-(2-amino-3-hydroxyphenyl)-2,4-dioxobutanoate + L-2-aminoadipate(1-) in the cytosol. 3-Hydroxy-L-kynurenine:2-oxoglutarate aminotransferase (2.6.1.7) (?), no gene assigned.
- L-2-aminoadipate(1-) + ATP(4-) + H+ + NADPH(4-) -> L-2-aminoadipate 6-semialdehyde + AMP(2-) + NADP(3-) + diphosphate(3-) in the cytosol. (S)-2-amino-6-oxohexanoate:NADP+ oxidoreductase (ATP-forming) (1.2.1.95), encoded by NP_009673.1.
- D-arabinose + NADP(3-) -> D-arabinono-1,4-lactone + H+ + NADPH(4-) in the cytosol. D-Arabinose:NADP+ 1-oxidoreductase (1.1.1.117), encoded by NP_009707.3.
- NADPH(4-) + (2E)-dodecenoyl-[acp] -> H+ + NADP(3-) + dodecanoyl-[acp] in the cytosol. enoyl-[acyl-carrier-protein] reductase (NADPH) (1.3.1.10|1.3.1.39|1.3.1.104), no gene assigned.
- 2 1,4-benzoquinone + NADPH(4-) + H+ <-> NADP(3-) + benzosemiquinone in the cytosol. NADPH2:quinone oxidoreductase (EC 1.6.5.5), encoded by NP_010640.1 or NP_009602.1.
- NADPH(4-) + (2E)-hexadecenoyl-[acp] -> H+ + NADP(3-) + palmitoyl-[acp] in the cytosol. enoyl-[acyl-carrier-protein] reductase (NADPH) (1.3.1.10|1.3.1.39|1.3.1.104), no gene assigned.
- NADPH(4-) + (2E)-octenoyl-[acp] -> H+ + NADP(3-) + octanoyl-[acp] in the cytosol. enoyl-[acyl-carrier-protein] reductase (NADPH) (1.3.1.10|1.3.1.39|1.3.1.104), no gene assigned.
- (2E)-butenoyl-[acp] + NADPH(4-) -> butyryl-[acp] + H+ + NADP(3-) in the cytosol. enoyl-[acyl-carrier-protein] reductase (NADPH) (1.3.1.10|1.3.1.39|1.3.1.104), no gene assigned.
- ferricytochrome c + 2 NADPH(4-) -> ferrocytochrome c + H+ + 2 NADP(3-) in the cytosol. NADPH:ferricytochrome oxidoreductase (1.6.2.4), encoded by NP_011908.1.
- ceramide B (C26) + H+ + NADPH(4-) + dioxygen -> ceramide C (C26) + H2O + NADP(3-) in the cytosol. ceramide-3 synthase (26C) (EC 1.-.-.-), no gene assigned.
- ceramide C (C26) -> 0.71219 ceramide backbone + 0.68118 chain in the cytosol. ceramide-3 (C26)  SLIME rxn, no gene assigned.
- 0.00676 1-phosphatidyl-1D-myo-inositol backbone + 0.00145 fatty acid backbone + 0.00583 phosphatidyl-L-serine backbone + 0.02524 phosphatidylcholine backbone + 0.00678 phosphatidylethanolamine backbone + 0.00671 triglyceride backbone + 0.00178 cardiolipin backbone + 0.0004 inositol-P-ceramide backbone + 0.0002 mannosylinositol phosphorylceramide backbone + 0.0001 ceramide backbone + 0.0005 ergosterol ester backbone -> lipid backbone in the cytosol. lipid backbone pseudoreaction, no gene assigned.
- lipid backbone + lipid chain -> lipid in the cytosol. lipid pseudoreaction - merge, no gene assigned.
- 0.0427887 chain -> lipid chain in the cytosol. lipid chain pseudoreaction, no gene assigned.